Gut microbiome atlas model msp_0080: Cyanoamino acid metabolism
Organism: Prevotellamassilia timonensis (metagenomic species pangenome msp_0080)
3 reactions.
The model file names no subsystems; reactions are grouped by the subsystem or pathway that their identifiers have in BiGG, VMH, KEGG or MetaCyc, so a group may be only a fragment of its pathway.

1. Formamide amidohydrolase, EC 3.5.1.49
   H2O + Formamide → NH3 + Formate  (cytosol)

2. amygdalin beta-glucosidase, EC 3.2.1.117
   H2O + (R)-Amygdalin → D-Glucose + (R)-Prunasin  (cytosol)

3. (R)-Prunasin beta-D-glucohydrolase, EC 3.2.1.118
   H2O + (R)-Prunasin → D-Glucose + Mandelonitrile  (cytosol)